Cardiolipin Biosynthesis CL(12:0/15:0/19:0/i-19:0) (SMP0190405)

Organism: Homo sapiens
Category: Metabolite Pathway / Metabolic

Description
Cardiolipin (CL) is an important component of the inner mitochondrial membrane where it constitutes about 20% of the total lipid composition. It is essential for the optimal function of numerous enzymes that are involved in mitochondrial energy metabolism (Wikipedia). Cardiolipin biosynthesis occurs mainly in the mitochondria, but there also exists an alternative synthesis route for CDP-diacylglycerol that takes place in the endoplasmic reticulum. This second route may supplement this pathway. All membrane-localized enzymes are coloured dark green in the image. First, dihydroxyacetone phosphate (or glycerone phosphate) from glycolysis is used by the cytosolic enzyme glycerol-3-phosphate dehydrogenase [NAD(+)] to synthesize sn-glycerol 3-phosphate. Second, the mitochondrial outer membrane enzyme glycerol-3-phosphate acyltransferase esterifies an acyl-group to the sn-1 position of sn-glycerol 3-phosphate to form 1-acyl-sn-glycerol 3-phosphate (lysophosphatidic acid or LPA). Third, the enzyme 1-acyl-sn-glycerol-3-phosphate acyltransferase converts LPA into phosphatidic acid (PA or 1,2-diacyl-sn-glycerol 3-phosphate) by esterifying an acyl-group to the sn-2 position of the glycerol backbone. PA is then transferred to the inner mitochondrial membrane to continue cardiolipin synthesis. Fourth, magnesium-dependent phosphatidate cytidylyltransferase catalyzes the conversion of PA into CDP-diacylglycerol. Fifth, CDP-diacylglycerol--glycerol-3-phosphate 3-phosphatidyltransferase synthesizes phosphatidylglycerophosphate (PGP). Sixth, phosphatidylglycerophosphatase and protein-tyrosine phosphatase dephosphorylates PGP to form phosphatidylglycerol (PG). Last, cardiolipin synthase catalyzes the synthesis of cardiolipin by transferring a phosphatidyl group from a second CDP-diacylglycerol to PG. It requires a divalent metal cation cofactor.

References
PMID 16678169, PMID 21173190, PMID 22409430, PMID 18238778, PMID 24549054, PMID 7772607, PMID 14702039, PMID 17974005